tetrahydromonapterin biosynthesis in an organism or community that the file does not name
Subsystem of HS (PaulineGHG/aucomana), a genome-scale metabolic model of an organism or community that the file does not name. It holds 3 reactions and 4 genes.

- GTP + H2O => H+ + formate + 7,8-dihydroneopterin 3'-triphosphate in the cytosol. GTP cyclohydrolase I, encoded by (EcHS_A2287) or (EcHS_A2938).
- 7,8-dihydroneopterin 3'-triphosphate <=> 7,8-dihydromonapterin triphosphate in the cytosol. D-erythro-7,8-dihydroneopterin triphosphate epimerase, encoded by EcHS_A2453.
- H+ + 7,8-dihydromonapterin + NADPH => 5,6,7,8-tetrahydromonapterin + NADP+ in the cytosol. RXN0-6367, encoded by EcHS_A1681.